Porphyromonas_gingivalis_strain_A7436_SEED_model (emmamglass/reconstructor): Amino sugar and nucleotide sugar metabolism
Organism: Porphyromonas gingivalis
11 reactions and 10 genes.
The model file names no subsystems; reactions are grouped by the subsystem or pathway that their identifiers have in BiGG, VMH, KEGG or MetaCyc, so a group may be only a fragment of its pathway.

- CDP-glucose -> H2O + CDP-4-dehydro-6-deoxy-D-glucose in the cytosol_0. CDPglucose 4,6-hydro-lyase (EC 4.2.1.45), encoded by fig|837.83.peg.1900.
- H2O + UDP-N-acetylglucosamine <-> UDP + N-Acetyl-D-mannosamine in the cytosol_0. UDP-N-acetyl-D-glucosamine 2-epimerase (EC 3.2.1.183, 5.1.3.14), encoded by fig|837.83.peg.123.
- CDPparatose <-> CDPtyvelose in the cytosol_0. CDP-3,6-dideoxy-D-glucose 2-epimerase (EC 5.1.3.10), encoded by fig|837.83.peg.123.
- UDP-N-acetylglucosamine <-> UDP-N-acetyl-D-galactosamine in the cytosol_0. UDP-N-acetyl-D-glucosamine 4-epimerase (EC 5.1.3.2, 5.1.3.7), encoded by fig|837.83.peg.1709.
- UDP-N-acetylglucosamine <-> UDP-N-acetyl-D-mannosamine in the cytosol_0. UDP-N-acetyl-D-glucosamine 2-epimerase (EC 5.1.3.14), encoded by fig|837.83.peg.123.
- H2O + 2 NAD + UDP-N-acetyl-D-mannosamine <-> 2 NADH + 3 H+ + UDP-N-acetyl-D-mannosaminouronate in the cytosol_0. UDP-N-acetyl-D-mannosamine:NAD+ 1-oxidoreductase (EC 1.1.1.-, 1.1.1.336), encoded by fig|837.83.peg.110.
- NADP + UDP-MurNAc <-> NADPH + H+ + UDP-N-acetylglucosamine enolpyruvate in the cytosol_0. UDP-N-acetylmuramate:NADP+ oxidoreductase (EC 1.1.1.158, 1.3.1.98), encoded by fig|837.83.peg.660.
- UDP-N-acetylglucosamine + Phosphoenolpyruvate <-> Phosphate + UDP-N-acetylglucosamine enolpyruvate in the cytosol_0. Phosphoenolpyruvate UDP N acetyl D glucosamine 1 carboxyvinyl transferase (EC 2.5.1.7), encoded by fig|837.83.peg.632.
- ATP + D-Galacturonate <-> ADP + H+ + D-Galacturonate 1-phosphate in the cytosol_0. ATP:D-galacturonate 1-phosphotransferase (EC 2.7.1.44), encoded by fig|837.83.peg.1811.
- D-Glucosamine1-phosphate <-> D-Glucosamine phosphate in the cytosol_0. D-Glucosamine 1-phosphate 1,6-phosphomutase (EC 5.4.2.10), encoded by fig|837.83.peg.964.
- H2O + D-Glucosamine phosphate -> NH3 + D-fructose-6-phosphate in the cytosol_0. D glucosamine 6 phosphate aminohydrolase ketol isomerizing (EC 3.5.99.6), encoded by fig|837.83.peg.1253 or fig|837.83.peg.780.

Genes: fig|837.83.peg.1900, fig|837.83.peg.123, fig|837.83.peg.1709, fig|837.83.peg.110, fig|837.83.peg.1253, fig|837.83.peg.780, fig|837.83.peg.660, fig|837.83.peg.632, fig|837.83.peg.1811, fig|837.83.peg.964